# beta-Alanine Metabolism (SMP0432562)

Organism: Methyloversatilis universalis Fam500
Category: Metabolite Pathway / Metabolic
Propagated by homology from SMP0000915

## Summary
Beta-Alanine metabolism starts as a product of aspartate metabolism. Aspartate is decarboxylated by aspartate 1-decarboxylase, releasing carbon dioxide and beta-alanine. Beta-Alanine is then metabolized through a pantothenate synthease resulting in pantothenic acid. Pantothenic acid then undergoes phosphorylation through an ATP-driven pantothenate kinase, resulting in D-4-phosphopantothenate. Pantothenate, vitamin B5, is a precursor for synthesis of 4'-phosphopantetheine moiety of coenzyme A and acyl carrier protein. Plants and microorganisms can synthesize pantothenate de novo, but animals must obtain it from diet. Enzymes of beta-alanine metabolism are targets for anti-microbial drugs.